Escherichia coli K12 SEED model (ModelSEED/ProjectNotebooks): Methionine Biosynthesis
Organism: Escherichia coli K-12
18 reactions and 15 genes.

1. 5-methyltetrahydrofolate:NAD+ oxidoreductase (rxn04954), EC 1.5.1.20
   NAD + 5-Methyltetrahydrofolate ⇌ NADH + H+ + 5-10-Methylenetetrahydrofolate  (cytosol)
   Genes: peg.3860

2. 5-methyltetrahydrofolate:NADP+ oxidoreductase (rxn00910), EC 1.5.1.20
   NADP + 5-Methyltetrahydrofolate ⇌ NADPH + H+ + 5-10-Methylenetetrahydrofolate  (cytosol)
   Genes: peg.3860

3. L-Homoserine:NADP+ oxidoreductase (rxn01302), EC 1.1.1.3
   NADP + L-Homoserine ⇌ NADPH + H+ + L-Aspartate4-semialdehyde  (cytosol)
   Genes: (peg.2) or (peg.3859)

4. serine O-acetyltransferase (rxn00423), EC 2.3.1.30
   Acetyl-CoA + L-Serine → CoA + O-Acetyl-L-serine  (cytosol)
   Genes: peg.3543

5. O3-Acetyl-L-serine acetate-lyase (adding hydrogen sulfide) (rxn00649), EC 2.5.1.47
   H2S + O-Acetyl-L-serine → Acetate + H+ + L-Cysteine  (cytosol)
   Genes: peg.2382

6. O-Acetyl-L-homoserine succinate-lyase (adding cysteine) (rxn02302), EC 2.5.1.49
   L-Cysteine + O-Acetyl-L-homoserine ⇌ Acetate + H+ + Cystathionine  (cytosol)
   Genes: peg.3858

7. cysteine synthase (Thiosulfate) (rxn05733), EC 4.2.99.8
   H2S2O3 + O-Acetyl-L-serine + trdrd ⇌ Acetate + Sulfite + L-Cysteine + trdox  (cytosol)
   Genes: peg.2382

8. O-Succinyl-L-homoserine succinate-lyase (adding cysteine) (rxn01816), EC 2.5.1.48
   Succinate + H+ + Cystathionine ⇌ L-Cysteine + O-Succinyl-L-homoserine  (cytosol)
   Genes: peg.3858

9. O-Succinyl-L-homoserine succinate-lyase (adding cysteine) (rxn00740), EC 2.5.1.48
   H2O + O-Succinyl-L-homoserine → NH3 + Succinate + H+ + 2-Oxobutyrate  (cytosol)
   Genes: peg.3858

10. Cystathionine L-homocysteine-lyase (deaminating) (rxn00950), EC 4.4.1.8
   H2O + Cystathionine → NH3 + Pyruvate + Homocysteine  (cytosol)
   Genes: peg.2956

11. 5-Methyltetrahydropteroyltri-L-glutamate:L-homocysteine (rxn03052), EC 2.1.1.14
   Homocysteine + 5-Methyltetrahydropteroyltri-L-glutamate ⇌ L-Methionine + Tetrahydropteroyltri-L-glutamate  (cytosol)
   Genes: peg.3756

12. ATP:L-methione S-adenosyltransferase (rxn00126), EC 2.5.1.6
   H2O + ATP + L-Methionine → Phosphate + PPi + S-Adenosyl-L-methionine  (cytosol)
   Genes: peg.2893

13. S-Adenosyl-L-methionine:L-homocysteine S-methyltransferase (rxn00452), EC 2.1.1.10
   S-Adenosyl-L-methionine + Homocysteine → S-Adenosyl-homocysteine + L-Methionine + H+  (cytosol)
   Genes: peg.256

14. S-Adenosyl-L-homocysteine homocysteinylribohydrolase (rxn00143), EC 3.2.2.9
   H2O + S-Adenosyl-homocysteine ⇌ Adenine + S-Ribosylhomocysteine  (cytosol)
   Genes: peg.160

15. S-(5-deoxy-D-ribos-5-yl)-L-homocysteine homocysteine-lyase (rxn05958), EC 4.4.1.21
   S-Ribosylhomocysteine ⇌ Homocysteine + 4-5-dihydroxy-2-3-pentanedione  (cytosol)
   Genes: peg.2646

16. 5-Methyltetrahydrofolate:L-homocysteine S-methyltransferase (rxn00693), EC 2.1.1.13
   Homocysteine + 5-Methyltetrahydrofolate ⇌ L-Methionine + Tetrahydrofolate  (cytosol)
   Genes: peg.3928

17. ATP:L-homoserine O-phosphotransferase (rxn01300), EC 2.7.1.39
   ATP + L-Homoserine ⇌ ADP + O-Phospho-L-homoserine  (cytosol)
   Genes: peg.3

18. Succinyl-CoA:L-homoserine O-succinyltransferase (rxn01304), EC 2.3.1.46
   Succinyl-CoA + L-Homoserine → CoA + O-Succinyl-L-homoserine  (cytosol)
   Genes: peg.3922

Genes: peg.3860, peg.3756, peg.2, peg.3859, peg.3858, peg.3543, peg.2382, peg.3, peg.2956, peg.160, peg.2646, peg.2893, peg.3928, peg.256, peg.3922